# Oxidative phosphorylation - Francisella tularensis subsp. holarctica LVS
KEGG pathway ftl00190
Organism: Francisella tularensis subsp. holarctica LVS (Prokaryotes > Bacteria > other Gammaproteobacteria > Francisella)
Genes are placed on KEGG's reference pathway by orthology. The organism may not use every step.
Class: Metabolism > Energy metabolism

## Reactions
* Succinate + Quinone => Fumarate + Hydroquinone. Quinone + Succinate <=> Hydroquinone + Fumarate (R02164, EC 1.3.5.1). Catalysed by succinate dehydrogenase flavoprotein subunit: FTL_1786; succinate dehydrogenase iron-sulfur subunit: FTL_1785; succinate dehydrogenase cytochrome b subunit: FTL_1788; succinate dehydrogenase membrane anchor subunit: FTL_1787.
* Ubiquinone + NADH + H+ => Ubiquinol + NAD+. Ubiquinone + NADH + H+ + 4 H+ <=> Ubiquinol + NAD+ + 4 H+ (R11945, EC 7.1.1.2). Catalysed by NADH-quinone oxidoreductase subunit A: FTL_1830; NADH-quinone oxidoreductase subunit B: FTL_1829; NADH-quinone oxidoreductase subunit C: FTL_1828; NADH-quinone oxidoreductase subunit D: FTL_1827; NADH-quinone oxidoreductase subunit E: FTL_1826; NADH-quinone oxidoreductase subunit F: FTL_1825; NADH-quinone oxidoreductase subunit G: FTL_1824; NADH-quinone oxidoreductase subunit H: FTL_1823; NADH-quinone oxidoreductase subunit I: FTL_1822; NADH-quinone oxidoreductase subunit J: FTL_1821; NADH-quinone oxidoreductase subunit K: FTL_1820; NADH-quinone oxidoreductase subunit L: FTL_1819; NADH-quinone oxidoreductase subunit M: FTL_1818; NADH-quinone oxidoreductase subunit N: FTL_1817.

## Other genes on the map
* FTL_1051: NADH dehydrogenase [K03885; EC 1.6.5.9]
* FTL_0195: Protoheme IX farnesyltransferase [K02257; EC 2.5.1.141]
* FTL_0194: Cytochrome O ubiquinol oxidase subunit IV [K02300]
* FTL_0193: Cytochrome O ubiquinol oxidase, subunit III [K02299]
* FTL_0192: Cytochrome O ubiquinol oxidase subunit I [K02298; EC 7.1.1.3]
* FTL_0191: Cytochrome O ubiquinol oxidase subunit II [K02297; EC 7.1.1.3]
* FTL_0189: cytochrome d terminal oxidase, polypeptide subunit I [K00425; EC 7.1.1.7]
* FTL_1765: cytochrome oxidase bd-II, subunit II [K00426; EC 7.1.1.7]
* FTL_0188: cytochrome d terminal oxidase, polypeptide subunit II [K00426; EC 7.1.1.7]
* FTL_1797: ATP synthase alpha chain [K02111; EC 7.1.2.2, 7.2.2.1]
* FTL_1795: ATP synthase beta chain [K02112; EC 7.1.2.2, 7.2.2.1]
* FTL_1796: ATP synthase gamma chain [K02115]
* FTL_1798: ATP synthase delta chain [K02113]
* FTL_1794: ATP synthase epsilon chain [K02114]
* FTL_1801: ATP synthase A chain [K02108]
* FTL_1799: ATP synthase B chain [K02109]
* FTL_1800: ATP synthase C chain [K02110]
* FTL_1061: inorganic pyrophosphatase [K01507; EC 3.6.1.1]
* FTL_0544: conserved hypothetical protein [K22468; EC 2.7.4.34]

## Modules complete in this genome
* NADH:quinone oxidoreductase, prokaryotes (M00144)
* Succinate dehydrogenase, prokaryotes (M00149)
* Cytochrome o ubiquinol oxidase (M00417)
* F-type ATPase, prokaryotes and chloroplasts (M00157)
